Nostoc-punctiforme (paromita98/RECONSTRUCTION-OF-GENOME-SCALE-METABOLIC-MODEL): guaiacol biosynthesis
Organism: Nostoc punctiforme
9 reactions.

1. S-Adenosyl-L-methionine:catechol O-methyltransferase, EC 2.1.1.6
   Catechol + S-Adenosyl-L-methionine <=> H+ + S-Adenosyl-homocysteine + Guaiacol  (cytosol)
   KEGG R00827, R07330; MetaNetX MNXR106709

2. S-Adenosyl-L-methionine:catechol O-methyltransferase, EC 2.1.1.6
   S-Adenosyl-L-methionine + Arterenol <=> H+ + S-Adenosyl-homocysteine + L-Normetanephrine  (cytosol)
   KEGG R02534; MetaNetX MNXR104267

3. S-Adenosyl-L-methionine:catechol O-methyltransferase, EC 2.1.1.6
   S-Adenosyl-L-methionine + L-Adrenaline <=> H+ + S-Adenosyl-homocysteine + L-Metanephrine  (cytosol)
   KEGG R02920; MetaNetX MNXR107826

4. S-Adenosyl-L-methionine:catechol O-methyltransferase, EC 2.1.1.6
   S-Adenosyl-L-methionine + Homoprotocatechuate <=> H+ + S-Adenosyl-homocysteine + Homovanillate  (cytosol)
   KEGG R03304; MetaNetX MNXR108084

5. S-Adenosyl-L-methionine:catechol O-methyltransferase, EC 2.1.1.6
   S-Adenosyl-L-methionine + Dopamine <=> H+ + S-Adenosyl-homocysteine + 3-Methoxytyramine  (cytosol)
   KEGG R04301; MetaNetX MNXR97752

6. S-adenosyl-L-methionine:2-Hydroxyestrone O-methyltransferase, EC 2.1.1.6
   S-Adenosyl-L-methionine + 2-Hydroxyestrone <=> H+ + S-Adenosyl-homocysteine + 2-Methoxyestrone  (cytosol)
   KEGG R04762; MetaNetX MNXR103527

7. rxn03260, EC 2.1.1.6
   S-Adenosyl-L-methionine + 2-OH-Estradiol <=> H+ + S-Adenosyl-homocysteine + 2-Methoxyestradiol-17beta  (cytosol)
   KEGG R04764; MetaNetX MNXR103664

8. S-Adenosyl-L-methionine:catechol O-methyltransferase, EC 2.1.1.6
   S-Adenosyl-L-methionine + 3,4-Dihydroxyphenylethyleneglycol <=> H+ + S-Adenosyl-homocysteine + 3-Methoxy-4-hydroxyphenylethyleneglycol  (cytosol)
   KEGG R04881; MetaNetX MNXR109187

9. S-Adenosyl-L-methionine:catechol O-methyltransferase, EC 2.1.1.6
   S-Adenosyl-L-methionine + Dihydroxymandelic acid <=> H+ + S-Adenosyl-homocysteine + Vanillylmandelic acid  (cytosol)
   KEGG R04887; MetaNetX MNXR109193